One subsystem of 504 (emmaatlls/git_repository_emma), a genome-scale metabolic model of an organism or community that the file does not name: 8 reactions and 5 genes.
The model file names no subsystems; reactions are grouped by the subsystem or pathway that their identifiers have in BiGG, VMH, KEGG or MetaCyc, so a group may be only a fragment of its pathway.

- 4-aminobenzoate-glutamate [extracellular space] + H+ [extracellular space] -> 4-aminobenzoate-glutamate [cytosol] + H+ [cytosol]. ABG4t2, encoded by BJFLDI_03435.
- Cellobiose [extracellular space] + H+ [extracellular space] -> Cellobiose [cytosol] + H+ [cytosol]. CELBt2, encoded by BJFLDI_04124.
- Chorismate [extracellular space] + H+ [extracellular space] -> Chorismate [cytosol] + H+ [cytosol]. Chorismate transport inout via proton symport, no gene assigned. MetaNetX MNXR96710.
- Beta D-Galactose [extracellular space] + H+ [extracellular space] -> Beta D-Galactose [cytosol] + H+ [cytosol]. GALt2_3, encoded by BJFLDI_04124.
- Alpha D-glucose [extracellular space] + H+ [extracellular space] -> Alpha D-glucose [cytosol] + H+ [cytosol]. GLCAt2, encoded by BJFLDI_04124.
- H+ [extracellular space] + Sodium [extracellular space] -> H+ [cytosol] + Sodium [cytosol]. NAt6, encoded by BJFLDI_00527.
- H+ [extracellular space] + D-Sorbitol [extracellular space] -> H+ [cytosol] + D-Sorbitol [cytosol]. D sorbitol transport in via proton symport, encoded by BJFLDI_03944 or BJFLDI_04124. MetaNetX MNXR104291.
- Sodium [extracellular space] + Phosphate [extracellular space] -> Sodium [cytosol] + Phosphate [cytosol]. Major Facilitator(MFS) TCDB:2.A.1.14.6, encoded by BJFLDI_04758. MetaNetX MNXR102849.

Subsystem: Secondary transporters